Ubiquinone and other terpenoid-quinone biosynthesis in Staphylococcus haemolyticus JCSC1435
Subsystem of 279808.8 (emmamglass/PATHGENN), a genome-scale metabolic model of Staphylococcus haemolyticus JCSC1435. It holds 22 reactions and 21 genes.
The model file names no subsystems; reactions are grouped by the subsystem or pathway that their identifiers have in BiGG, VMH, KEGG or MetaCyc, so a group may be only a fragment of its pathway.
The model names genes by KEGG entries, such as sha:SH1920. These are probably homologs, not this organism's own genes.

1. Menf, EC 5.4.4.2, 5.4.99.6
   Chorismate ⇌ Isochorismate  (cytosol)
   Genes: sha:SH1920

2. Sephchc Synthase, EC 2.2.1.9
   2-Oxoglutarate + H+ + Isochorismate → 2-Succinyl-5-enolpyruvyl-6-hydroxy-3-cyclohexene-1-carboxylate + CO2  (cytosol)
   Genes: sha:SH1919

3. 5-Enolpyruvoyl-6-Hydroxy-2-Succinylcyclohex-3-Ene-1-Carboxylate Pyruvate-Lyase [(1R,6R)-6-Hydroxy-2-Succinylcyclohexa-2,4-Diene-1-Carboxylate-Forming], EC 4.2.99.20
   2-Succinyl-5-enolpyruvyl-6-hydroxy-3-cyclohexene-1-carboxylate → SHCHC + Pyruvate  (cytosol)
   Genes: sha:SH1918

4. (1R,6R)-6-hydroxy-2-succinylcyclohexa-2,4-diene-1-carboxylate hydrolyase (2-succinylbenzoate-forming), EC 4.2.1.113
   SHCHC → H2O + Succinylbenzoate  (cytosol)
   Genes: sha:SH1133

5. O-Succinylbenzoate:CoA ligase (AMP-forming), EC 6.2.1.26
   Succinylbenzoate + ATP + CoA → Succinylbenzoyl-CoA + PPi + AMP + H+  (cytosol)
   Genes: sha:SH1132

6. Naphthoate Synthase, EC 4.1.3.36
   H+ + Succinylbenzoyl-CoA ⇌ 1,4-Dihydroxy-2-naphthoyl-CoA + H2O  (cytosol)
   Genes: sha:SH1917

7. 1,4-dihydroxy-2-naphthoyl-CoA hydrolase, EC 3.1.2.28
   H2O + 1,4-Dihydroxy-2-naphthoyl-CoA → 1-4-Dihydroxy-2-naphthoate + CoA + H+  (cytosol)
   Genes: sdp:NCTC12225_02125

8. rxn04673, EC 2.5.1.-
   Phytyl diphosphate + 1-4-Dihydroxy-2-naphthoate → Demethylphylloquinone + CO2 + PPi + 2 H+  (cytosol)
   Genes: sha:SH1921

9. rxn04674, EC 2.1.1.163
   Demethylphylloquinone + S-Adenosyl-L-methionine → Vitamin K1 + S-Adenosyl-homocysteine + H+  (cytosol)
   Genes: sha:SH1443 or skl:C7J89_08475

10. R08774, EC 2.1.1.201
   2-Polyprenyl-6-methoxy-1,4-benzoquinone + S-Adenosyl-L-methionine ⇌ 2-Polyprenyl-3-methyl-6-methoxy-1,4-benzoquinone + S-Adenosyl-homocysteine + H+  (cytosol)
   Genes: sha:SH1443 or skl:C7J89_08475

11. S-Adenosyl-L-Methione:Demethylmenaquinone Methyltransferase, EC 2.1.1.163
   2dmmq7 + S-Adenosyl-L-methionine ⇌ S-Adenosyl-homocysteine + H+ + mql7  (cytosol)
   Genes: sha:SH1443 or skl:C7J89_08475

12. S-adenosyl-L-methione:demethylmenaquinol methyltransferase, EC 2.1.1.163
   Demethylmenaquinol + S-Adenosyl-L-methionine ⇌ S-Adenosyl-homocysteine + H+ + Menaquinol  (cytosol)
   Genes: sha:SH1443 or skl:C7J89_08475

13. R05614, EC 2.1.1.64
   2-Octaprenyl-3-methyl-5-hydroxy-6-methoxy-1,4-benzoquinone + S-Adenosyl-L-methionine ⇌ Ubiquinone-8 + S-Adenosyl-homocysteine + 3 H+  (cytosol)
   Genes: span:AWL63_07680

14. S-Adenosyl-L-Methionine:3-(All-Trans-Octaprenyl)Benzene-1,2-Diol 2-O-Methyltransferase, EC 2.1.1.222
   2-Octaprenyl-6-hydroxyphenol + S-Adenosyl-L-methionine ⇌ 2-Octaprenyl-6-methoxyphenol + S-Adenosyl-homocysteine + H+  (cytosol)
   Genes: span:AWL63_07680

15. S-Adenosyl-L-Methionine:3-Polyprenylcatechol 1-O-Methyltransferase;, EC 2.1.1.-, 2.1.1.222
   3-Polyprenylcatechol + S-Adenosyl-L-methionine ⇌ 2-Polyprenyl-6-methoxyphenol + S-Adenosyl-homocysteine + H+  (cytosol)
   Genes: span:AWL63_07680

16. R08781, EC 2.1.1.114, 2.1.1.64
   2-Polyprenyl-3-methyl-5-hydroxy-6-methoxy-1,4-benzoquinone + S-Adenosyl-L-methionine ⇌ S-Adenosyl-homocysteine + Q  (cytosol)
   Genes: span:AWL63_07680

17. Nadh:Menaquinone Oxidoreductase, EC 1.6.5.2
   NADH + H+ + mql7 ⇌ NAD + Menaquinol  (cytosol)
   Genes: sha:SH0250 or swa:A284_10550 or thac:CSC3H3_06290 or bmyo:BG05_2706 or sarl:SAP2_00320

18. Tyrosine Transaminase, EC 2.6.1.1, 2.6.1.5, 2.6.1.57
   2-Oxoglutarate + L-Tyrosine ⇌ p-hydroxyphenylpyruvate + L-Glutamate  (cytosol)
   Genes: got:AXE85_04365 or mdv:C5Q96_00430 or sha:SH2169

19. RXN-2562, EC 2.1.1.95
   delta-Tocopherol + S-Adenosyl-L-methionine → beta-Tocopherol + S-Adenosyl-homocysteine + H+  (cytosol)
   Genes: enn:FRE64_10070

20. S-adenosyl-L-methionine:gamma-tocopherol 5-O-methyltransferase, EC 2.1.1.95
   gamma-Tocopherol + S-Adenosyl-L-methionine → Vitamin E + S-Adenosyl-homocysteine + H+  (cytosol)
   Genes: enn:FRE64_10070

21. rxn03397_c, EC 2.1.1.201
   2-Octaprenyl-6-methoxy-1,4-benzoquinone + S-Adenosyl-L-methionine → 2-Octaprenyl-3-methyl-6-methoxy-1,4-benzoquinone + S-Adenosyl-homocysteine + H+  (cytosol)
   Genes: sha:SH1443 or skl:C7J89_08475

22. 4-Hydroxybenzoyl-CoA hydrolase, EC 3.1.2.23
   4-Hydroxybenzoyl-CoA + H2O → 4-Hydroxybenzoate + CoA + H+  (cytosol)
   Genes: emo:DM558_14475